Pathway: Pentose and glucuronate interconversions - Bacillus amyloliquefaciens CC178
KEGG pathway bamc00040
Organism: Bacillus amyloliquefaciens CC178 (Prokaryotes > Bacteria > Bacilli > Bacillus)
Projected from a reference pathway through KEGG orthologs, so not all of it need apply to this organism.
Only part of this genome's gene assignments is listed here.
Class: Metabolism > Carbohydrate metabolism

Galacturonate degradation, bacteria, galacturonate => pyruvate + glyceraldehyde-3P (module M00631, complete in this genome):
1. D-Galacturonate <=> D-Tagaturonate (R01983, EC 5.3.1.12). Catalysed by glucuronate isomerase: U471_12420.
2. D-Tagaturonate => D-Altronate. D-Altronate + NAD+ <=> D-Tagaturonate + NADH + H+ (R02555, EC 1.1.1.58). Catalysed by tagaturonate reductase: U471_12450.
3. D-Altronate => 2-Dehydro-3-deoxy-D-gluconate. D-Altronate <=> 2-Dehydro-3-deoxy-D-gluconate + H2O (R01540, EC 4.2.1.7). Catalysed by altronate hydrolase: U471_12460.
4. 2-Dehydro-3-deoxy-D-gluconate <=> 2-Dehydro-3-deoxy-6-phospho-D-gluconate. ATP + 2-Dehydro-3-deoxy-D-gluconate <=> ADP + 2-Dehydro-3-deoxy-6-phospho-D-gluconate (R01541, EC 2.7.1.45). Catalysed by 2-dehydro-3-deoxygluconokinase: U471_18480.
5. 2-Dehydro-3-deoxy-6-phospho-D-gluconate <=> Pyruvate + D-Glyceraldehyde 3-phosphate. 2-Dehydro-3-deoxy-6-phospho-D-gluconate <=> D-Glyceraldehyde 3-phosphate + Pyruvate (R05605, EC 4.1.2.14). Catalysed by 2-dehydro-3-deoxyphosphogluconate aldolase / (4S)-4-hydroxy-2-oxoglutarate aldolase: U471_18500.

Further reactions:
- UDP-glucose <=> UDP-glucuronate. UDP-glucose + H2O + 2 NAD+ <=> UDP-glucuronate + 2 NADH + 2 H+ (R00286, EC 1.1.1.22). Catalysed by UDPglucose 6-dehydrogenase: U471_34000, U471_34790.
- Xylitol <=> D-Xylulose. Xylitol + NAD+ <=> D-Xylulose + NADH + H+ (R01896, EC 1.1.1.14). Catalysed by L-iditol 2-dehydrogenase: U471_06250.
- D-Xylulose <=> D-Xylulose 5-phosphate. ATP + D-Xylulose <=> ADP + D-Xylulose 5-phosphate (R01639, EC 2.7.1.17). Catalysed by xylulokinase: U471_17830.
- D-Glucose 1-phosphate => UDP-glucose. UTP + D-Glucose 1-phosphate <=> Diphosphate + UDP-glucose (R00289, EC 2.7.7.9). Catalysed by UTP--glucose-1-phosphate uridylyltransferase: U471_18860, U471_34090.
- D-Glucuronate <=> D-Fructuronate (R01482, EC 5.3.1.12). Catalysed by glucuronate isomerase: U471_12420.
- D-Mannonate <=> 2-Dehydro-3-deoxy-D-gluconate. D-Mannonate <=> 2-Dehydro-3-deoxy-D-gluconate + H2O (R05606, EC 4.2.1.8). Catalysed by mannonate dehydratase: U471_18510.
- D-Xylose <=> D-Xylulose (R01432, EC 5.3.1.5). Catalysed by xylose isomerase: U471_17820.
- D-Xylulose <=> D-Lyxose (R01898, EC 5.3.1.15). Catalysed by D-lyxose ketol-isomerase: U471_04120.
- Pectate => 4-(4-Deoxy-alpha-D-gluc-4-enuronosyl)-D-galacturonate. Pectate <=> 4-(4-Deoxy-alpha-D-gluc-4-enuronosyl)-D-galacturonate + Pectate (R02361, EC 4.2.2.2). Catalysed by pectate lyase: U471_07520.
- D-Ribulose 5-phosphate <=> D-Xylulose 5-phosphate (R01529, EC 5.1.3.1). Catalysed by ribulose-phosphate 3-epimerase: U471_16020.
- D-Ribulose <=> D-Ribulose 5-phosphate. ATP + D-Ribulose <=> ADP + D-Ribulose 5-phosphate (R01526, EC 2.7.1.16). Catalysed by L-ribulokinase: U471_26850.
- L-Arabinose <=> L-Ribulose (R01761, EC 5.3.1.4). Catalysed by L-arabinose isomerase: U471_26860.
- L-Ribulose <=> L-Ribulose 5-phosphate. ATP + L-Ribulose <=> ADP + L-Ribulose 5-phosphate (R02439, EC 2.7.1.16). Catalysed by L-ribulokinase: U471_26850.
- L-Ribulose 5-phosphate <=> D-Xylulose 5-phosphate (R05850, EC 5.1.3.4). Catalysed by L-ribulose-5-phosphate 4-epimerase: U471_26840.

Modules complete in this genome:
- Galacturonate degradation, bacteria, galacturonate => pyruvate + glyceraldehyde-3P (M00631)
